One subsystem of TRUNC_070 (petemeng/metagenomics-best-practices), a genome-scale metabolic model of an organism or community that the file does not name: 21 reactions and 3 genes.

1. Succinyl-CoA:acetyl-CoA C-acyltransferase, EC 2.3.1.16, 2.3.1.9
   CoA + 3-Oxoadipyl-CoA => Acetyl-CoA + Succinyl-CoA  (cytosol)
   Genes: TRUNC_070__k141_18579_16 or TRUNC_070__k141_56029_11

2. acetyl-CoA:phosphate acetyltransferase, EC 2.3.1.8
   Phosphate + Acetyl-CoA <=> CoA + Acetylphosphate  (cytosol)
   Genes: TRUNC_070__k141_55353_42

3. Acetyl-CoA:acetyl-CoA C-acetyltransferase, EC 2.3.1.16, 2.3.1.9
   2 Acetyl-CoA <=> CoA + Acetoacetyl-CoA  (cytosol)
   Genes: TRUNC_070__k141_18579_16 or TRUNC_070__k141_56029_11

4. acetyl-CoA:propanoyl-CoA 2-C-acetyltransferase, EC 2.3.1.16, 2.3.1.9
   Acetyl-CoA + Propionyl-CoA <=> CoA + 2-Methylacetoacetyl-CoA  (cytosol)
   Genes: TRUNC_070__k141_18579_16 or TRUNC_070__k141_56029_11

5. butanoyl-CoA:acetyl-CoA C-butanoyltransferase, EC 2.3.1.16, 2.3.1.9
   Acetyl-CoA + Butyryl-CoA <=> CoA + 3-Oxohexanoyl-CoA  (cytosol)
   Genes: TRUNC_070__k141_18579_16 or TRUNC_070__k141_56029_11

6. Octanoyl-CoA:acetyl-CoA C-acyltransferase, EC 2.3.1.16, 2.3.1.9
   Acetyl-CoA + Octanoyl-CoA <=> CoA + 3-Oxodecanoyl-CoA  (cytosol)
   Genes: TRUNC_070__k141_18579_16 or TRUNC_070__k141_56029_11

7. myristoyl-CoA:acetylCoA C-myristoyltransferase, EC 2.3.1.16, 2.3.1.9
   Acetyl-CoA + Myristoyl-CoA <=> CoA + 3-Oxopalmitoyl-CoA  (cytosol)
   Genes: TRUNC_070__k141_18579_16 or TRUNC_070__k141_56029_11

8. Decanoyl-CoA:acetyl-CoA C-acyltransferase, EC 2.3.1.16, 2.3.1.9
   Acetyl-CoA + Decanoyl-CoA <=> CoA + 3-Oxododecanoyl-CoA  (cytosol)
   Genes: TRUNC_070__k141_18579_16 or TRUNC_070__k141_56029_11

9. Hexanoyl-CoA:acetyl-CoA C-acyltransferase, EC 2.3.1.16, 2.3.1.9
   Acetyl-CoA + Hexanoyl-CoA <=> CoA + 3-Oxooctanoyl-CoA  (cytosol)
   Genes: TRUNC_070__k141_18579_16 or TRUNC_070__k141_56029_11

10. rxn03796, EC 2.3.1.16, 2.3.1.9
   CoA + Benzoyl acetyl-CoA <=> H+ + Acetyl-CoA + Benzoyl-CoA  (cytosol)
   Genes: TRUNC_070__k141_18579_16 or TRUNC_070__k141_56029_11

11. Acyl-CoA:acetyl-CoA C-acyltransferase, EC 2.3.1.16, 2.3.1.9
   Acetyl-CoA + Acyl-CoA <=> CoA + 3-Oxoacyl-CoA  (cytosol)
   Genes: TRUNC_070__k141_18579_16 or TRUNC_070__k141_56029_11

12. Lauroyl-CoA:acetyl-CoA C-acyltransferase, EC 2.3.1.16, 2.3.1.9
   Acetyl-CoA + Lauroyl-CoA <=> CoA + 3-Oxotetradecanoyl-CoA  (cytosol)
   Genes: TRUNC_070__k141_18579_16 or TRUNC_070__k141_56029_11

13. rxn07681, EC 2.3.1.16, 2.3.1.9
   Acetyl-CoA + OPC6-CoA <=> CoA + 3-Oxo-OPC8-CoA  (cytosol)
   Genes: TRUNC_070__k141_18579_16 or TRUNC_070__k141_56029_11

14. rxn07685, EC 2.3.1.16, 2.3.1.9
   Acetyl-CoA + OPC4-CoA <=> CoA + 3-Oxo-OPC6-CoA  (cytosol)
   Genes: TRUNC_070__k141_18579_16 or TRUNC_070__k141_56029_11

15. rxn07689, EC 2.3.1.16, 2.3.1.9
   Acetyl-CoA + (+)-7-Isojasmonic acid CoA <=> CoA + 3-Oxo-OPC4-CoA  (cytosol)
   Genes: TRUNC_070__k141_18579_16 or TRUNC_070__k141_56029_11

16. rxn07727, EC 2.3.1.16, 2.3.1.9
   Acetyl-CoA + (4Z,7Z,10Z,13Z,16Z,19Z)-Docosahexaenoyl-CoA <=> CoA + (6Z,9Z,12Z,15Z,18Z,21Z)-3-Oxotetracosahexa-6,9,12,15,18,21-enoyl-CoA  (cytosol)
   Genes: TRUNC_070__k141_18579_16 or TRUNC_070__k141_56029_11

17. rxn07743, EC 2.3.1.16, 2.3.1.9
   Acetyl-CoA + (4Z,7Z,10Z,13Z,16Z)-Docosapentaenoyl-CoA <=> CoA + (6Z,9Z,12Z,15Z,18Z)-3-Oxotetracosapenta-6,9,12,15,18-enoyl-CoA  (cytosol)
   Genes: TRUNC_070__k141_18579_16 or TRUNC_070__k141_56029_11

18. 7-methyl-3-oxo-6-octenoyl-CoA:acetyl-CoA C-acyltransferase, EC 2.3.1.16, 2.3.1.9
   CoA + 7-Methyl-3-oxo-6-octenoyl-CoA <=> Acetyl-CoA + 5-Methylhex-4-enoyl-CoA  (cytosol)
   Genes: TRUNC_070__k141_18579_16 or TRUNC_070__k141_56029_11

19. 3-methylcrotonyl-CoA:acetyl-CoA C-acyltransferase, EC 2.3.1.16, 2.3.1.9
   CoA + 5-Methyl-3-oxo-4-hexenoyl-CoA <=> H+ + Acetyl-CoA + Dimethylacryloyl-CoA  (cytosol)
   Genes: TRUNC_070__k141_18579_16 or TRUNC_070__k141_56029_11

20. acetyl-CoA C-acyltransferase, putative / 3-ketoacyl-CoA thiolase, putative, EC 2.3.1.16, 2.3.1.9
   CoA + 3alpha,7alpha-Dihydroxy-5beta-24-oxocholestanoyl-CoA => Propionyl-CoA + Chenodeoxyglycocholoyl-CoA  (cytosol)
   Genes: TRUNC_070__k141_18579_16 or TRUNC_070__k141_56029_11

21. 3-ketoacyl-CoA thiolase, EC 2.3.1.16, 2.3.1.9
   CoA + 3-Oxostearoyl-CoA => H+ + Acetyl-CoA + Palmitoyl-CoA  (cytosol)
   Genes: TRUNC_070__k141_18579_16 or TRUNC_070__k141_56029_11

Subsystem: L-lysine fermentation to acetate and butanoate